Pathway: Biosynthesis of secondary metabolites - Thermoanaerobacter sp. X514 (part 2 of 2)
KEGG pathway tex01110
Organism: Thermoanaerobacter sp. X514 (Prokaryotes > Bacteria > Clostridia > Thermoanaerobacter)
Genes are placed on KEGG's reference pathway by orthology. The organism may not use every step.

[Further reactions]
* Oxaloacetate <=> Phosphoenolpyruvate. ATP + Oxaloacetate <=> ADP + Phosphoenolpyruvate + CO2 (R00341, EC 4.1.1.49). Catalysed by phosphoenolpyruvate carboxykinase (ATP): Teth514_1285.
* Phosphoenolpyruvate + Glycerone <=> Pyruvate + Glycerone phosphate (R01012, EC 2.7.1.121). Catalysed by phosphoenolpyruvate---glycerone phosphotransferase subunit DhaK: Teth514_1025, Teth514_1909.
* 2,3-Bis-(O-geranylgeranyl)-sn-glycerol 1-phosphate <=> 2,3-Bis-(O-phytanyl)-sn-glycerol 1-phosphate. 2,3-Bis-(O-phytanyl)-sn-glycerol 1-phosphate + 8 NAD+ <=> 2,3-Bis-(O-geranylgeranyl)-sn-glycerol 1-phosphate + 8 NADH + 8 H+ (R10325, EC 1.3.1.101). Catalysed by digeranylgeranylglycerophospholipid reductase: Teth514_0218, Teth514_0219.
* 2,3-Bis-(O-geranylgeranyl)-sn-glycerol 1-phosphate <=> 2,3-Bis-(O-phytanyl)-sn-glycerol 1-phosphate. 2,3-Bis-(O-phytanyl)-sn-glycerol 1-phosphate + 8 NADP+ <=> 2,3-Bis-(O-geranylgeranyl)-sn-glycerol 1-phosphate + 8 NADPH + 8 H+ (R10326, EC 1.3.1.101). Catalysed by digeranylgeranylglycerophospholipid reductase: Teth514_0218, Teth514_0219.
* 2,3-Bis-(O-geranylgeranyl)-sn-glycerol 1-phosphate <=> 2,3-Bis-(O-phytanyl)-sn-glycerol 1-phosphate. 2,3-Bis-(O-phytanyl)-sn-glycerol 1-phosphate + Acceptor <=> 2,3-Bis-(O-geranylgeranyl)-sn-glycerol 1-phosphate + Reduced acceptor (R10331, EC 1.3.7.11). Catalysed by digeranylgeranylglycerophospholipid reductase: Teth514_0218, Teth514_0219.
* Pyruvate <=> Phosphoenolpyruvate. ATP + Pyruvate <=> ADP + Phosphoenolpyruvate (R00200, EC 2.7.1.40). Catalysed by pyruvate kinase: Teth514_1195.
* Pyruvate <=> Acetyl-CoA. Pyruvate + CoA + NAD+ <=> Acetyl-CoA + CO2 + NADH + H+ (R00209, EC 1.2.1.104). Catalysed by dihydrolipoyl dehydrogenase: Teth514_0234, Teth514_2038; pyruvate dehydrogenase E2 component (dihydrolipoyllysine-residue acetyltransferase): Teth514_2030.
* Pyruvate <=> Acetyl-CoA. 2 Reduced ferredoxin + Acetyl-CoA + CO2 + 2 H+ <=> 2 Oxidized ferredoxin + Pyruvate + CoA (R01196, EC 1.2.7.1, 1.2.7.11). Catalysed by 2-oxoglutarate/2-oxoacid ferredoxin oxidoreductase subunit alpha: Teth514_0942, Teth514_1587; 2-oxoglutarate/2-oxoacid ferredoxin oxidoreductase subunit beta: Teth514_0943, Teth514_1588; pyruvate-ferredoxin/flavodoxin oxidoreductase: Teth514_0384, Teth514_0781.
* L-Tyrosine <=> 3-(4-Hydroxyphenyl)pyruvate. L-Tyrosine + 2-Oxoglutarate <=> 3-(4-Hydroxyphenyl)pyruvate + L-Glutamate (R00734, EC 2.6.1.1, 2.6.1.9). Catalysed by aspartate aminotransferase: Teth514_1621; histidinol-phosphate aminotransferase: Teth514_1002.
* Dimethylallyl diphosphate <=> tRNA containing 6-isopentenyladenosine. Dimethylallyl diphosphate + tRNA adenine <=> Diphosphate + tRNA containing 6-isopentenyladenosine (R01122, EC 2.5.1.75). Catalysed by tRNA dimethylallyltransferase: Teth514_1613.
* Dimethylallyl diphosphate <=> 1-Hydroxy-2-methyl-2-butenyl 4-diphosphate. Dimethylallyl diphosphate + 2 Oxidized ferredoxin + H2O <=> 1-Hydroxy-2-methyl-2-butenyl 4-diphosphate + 2 Reduced ferredoxin + 2 H+ (R08210, EC 1.17.7.4). Catalysed by 4-hydroxy-3-methylbut-2-en-1-yl diphosphate reductase: Teth514_1606.
* L-Valine <=> 3-Methyl-2-oxobutanoic acid. L-Valine + H2O + NAD+ <=> 3-Methyl-2-oxobutanoic acid + Ammonia + NADH + H+ (R01434, EC 1.4.1.9). Catalysed by leucine dehydrogenase: Teth514_0938.
* L-Isoleucine <=> (S)-3-Methyl-2-oxopentanoic acid. L-Isoleucine + NAD+ + H2O <=> (S)-3-Methyl-2-oxopentanoic acid + Ammonia + NADH + H+ (R02196, EC 1.4.1.9). Catalysed by leucine dehydrogenase: Teth514_0938.
* 2-Oxoglutarate <=> Succinyl-CoA. 2 Reduced ferredoxin + Succinyl-CoA + CO2 + 2 H+ <=> 2 Oxidized ferredoxin + 2-Oxoglutarate + CoA (R01197, EC 1.2.7.11, 1.2.7.3). Catalysed by 2-oxoglutarate/2-oxoacid ferredoxin oxidoreductase subunit alpha: Teth514_0942, Teth514_1587; 2-oxoglutarate/2-oxoacid ferredoxin oxidoreductase subunit beta: Teth514_0943, Teth514_1588; 2-oxoglutarate ferredoxin oxidoreductase subunit delta: Teth514_0941, Teth514_1586; 2-oxoglutarate ferredoxin oxidoreductase subunit gamma: Teth514_0944, Teth514_1589.
* 2-Oxoglutarate <=> Succinyl-CoA. 2-Oxoglutarate + CoA + NAD+ <=> Succinyl-CoA + CO2 + NADH + H+ (R08549, EC 1.2.1.105). Catalysed by dihydrolipoyl dehydrogenase: Teth514_0234, Teth514_2038.
* L-Glutamate <=> 2-Oxoglutarate. 2 L-Glutamate + NADP+ <=> L-Glutamine + 2-Oxoglutarate + NADPH + H+ (R00114, EC 1.4.1.13). Catalysed by glutamate synthase (NADPH) small chain: Teth514_0651.
* L-Glutamate <=> L-Glutamyl 5-phosphate. ATP + L-Glutamate <=> ADP + L-Glutamyl 5-phosphate (R00239, EC 2.7.2.11). Catalysed by glutamate 5-kinase: Teth514_1519.
* L-Glutamate <=> N-Acetyl-L-glutamate. Acetyl-CoA + L-Glutamate <=> CoA + N-Acetyl-L-glutamate (R00259, EC 2.3.1.1). Catalysed by glutamate N-acetyltransferase / amino-acid N-acetyltransferase: Teth514_0658.
* N-Acetyl-L-glutamate <=> N-Acetyl-L-glutamate 5-phosphate. ATP + N-Acetyl-L-glutamate <=> ADP + N-Acetyl-L-glutamate 5-phosphate (R02649, EC 2.7.2.8). Catalysed by acetylglutamate kinase: Teth514_0659.
* 3-Phospho-D-glycerate <=> 3-Phospho-D-glyceroyl phosphate. ATP + 3-Phospho-D-glycerate <=> ADP + 3-Phospho-D-glyceroyl phosphate (R01512, EC 2.7.2.3). Catalysed by phosphoglycerate kinase: Teth514_1307.
* 3-Phospho-D-glycerate <=> 3-Phosphonooxypyruvate. 3-Phospho-D-glycerate + NAD+ <=> 3-Phosphonooxypyruvate + NADH + H+ (R01513, EC 1.1.1.95). Catalysed by D-3-phosphoglycerate dehydrogenase / 2-oxoglutarate reductase: Teth514_1916, Teth514_2306.
* L-Serine <=> Pyruvate. L-Serine <=> Pyruvate + Ammonia (R00220, EC 4.3.1.17). Catalysed by L-serine dehydratase: Teth514_1420, Teth514_1421.
* L-Serine <=> O-Phospho-L-serine. O-Phospho-L-serine + H2O <=> L-Serine + Orthophosphate (R00582, EC 3.1.3.3). Catalysed by phosphoserine phosphatase: Teth514_1600.
* L-Homocysteine <=> L-Methionine. 5-Methyltetrahydrofolate + L-Homocysteine <=> Tetrahydrofolate + L-Methionine (R00946, EC 2.1.1.13). Catalysed by 5-methyltetrahydrofolate--homocysteine methyltransferase: Teth514_1211.
* 2-(2'-Methylthio)ethylmalic acid <=> 3-(2'-Methylthio)ethylmalic acid (R08620, EC 4.2.1.170). Catalysed by 3-isopropylmalate/(R)-2-methylmalate dehydratase large subunit: Teth514_0015.
* 2-Oxo-5-methylthiopentanoic acid <=> Homomethionine. 2-Oxo-5-methylthiopentanoic acid + L-Amino acid <=> Homomethionine + 2-Oxo acid (R08622, EC 2.6.1.-). Catalysed by branched-chain amino acid aminotransferase: Teth514_0616, Teth514_2099.
* D-Glycerate <=> 2-Phospho-D-glycerate. D-Glycerate + ATP <=> 2-Phospho-D-glycerate + ADP (R08572, EC 2.7.1.165). Catalysed by glycerate 2-kinase: Teth514_1896.
* 2-Phospho-D-glycerate <=> Phosphoenolpyruvate. 2-Phospho-D-glycerate <=> Phosphoenolpyruvate + H2O (R00658, EC 4.2.1.11). Catalysed by enolase 1/2/3: Teth514_1310.
* 2-Phospho-D-glycerate <=> 3-Phospho-D-glycerate (R01518, EC 5.4.2.11, 5.4.2.12). Catalysed by 2,3-bisphosphoglycerate-dependent phosphoglycerate mutase: Teth514_0667; 2,3-bisphosphoglycerate-independent phosphoglycerate mutase: Teth514_1309.
* Ammonia <=> Carbamoyl phosphate. ATP + Ammonia + HCO3- <=> ADP + Carbamoyl phosphate + H2O (R00150, EC 2.7.2.2). Catalysed by carbamate kinase: Teth514_0485.
* Ammonia <=> L-Glutamine. L-Glutamine + H2O <=> L-Glutamate + Ammonia (R00256, EC 3.5.1.2, 6.3.5.5). Catalysed by carbamoyl-phosphate synthase large subunit: Teth514_0662; carbamoyl-phosphate synthase small subunit: Teth514_0661; phosphoribosylformylglycinamidine synthase subunit PurQ / glutaminase: Teth514_0520.
* L-Proline <=> (S)-1-Pyrroline-5-carboxylate. L-Proline + NAD+ <=> (S)-1-Pyrroline-5-carboxylate + NADH + H+ (R01248, EC 1.5.1.2). Catalysed by pyrroline-5-carboxylate reductase: Teth514_1615.
* L-Proline <=> (S)-1-Pyrroline-5-carboxylate. L-Proline + NADP+ <=> (S)-1-Pyrroline-5-carboxylate + NADPH + H+ (R01251, EC 1.5.1.2). Catalysed by pyrroline-5-carboxylate reductase: Teth514_1615.
* ATP + Glycerol <=> ADP + sn-Glycerol 3-phosphate (R00847, EC 2.7.1.30). Catalysed by glycerol kinase: Teth514_1020.
* Phosphatidate <=> CDP-diacylglycerol. CTP + Phosphatidate <=> Diphosphate + CDP-diacylglycerol (R01799, EC 2.7.7.41). Catalysed by phosphatidate cytidylyltransferase: Teth514_1655.
* Phosphatidate <=> 1-Acyl-sn-glycerol 3-phosphate. Phosphatidate + CoA <=> 1-Acyl-sn-glycerol 3-phosphate + Acyl-CoA (R02241, EC 2.3.1.51). Catalysed by 1-acyl-sn-glycerol-3-phosphate acyltransferase: Teth514_0948, Teth514_1605, Teth514_1976.
* 1,2-Diacyl-sn-glycerol <=> Phosphatidate. ATP + 1,2-Diacyl-sn-glycerol <=> ADP + Phosphatidate (R02240, EC 2.7.1.107). Catalysed by diacylglycerol kinase (ATP): Teth514_1343.
* ADP <=> ATP. ATP + NDP <=> ADP + Nucleoside triphosphate (R00331, EC 2.7.4.6). Catalysed by nucleoside-diphosphate kinase: Teth514_2228.
* L-Glutamate 5-semialdehyde <=> L-Glutamyl 5-phosphate. L-Glutamate 5-semialdehyde + Orthophosphate + NADP+ <=> L-Glutamyl 5-phosphate + NADPH + H+ (R03313, EC 1.2.1.41). Catalysed by glutamate-5-semialdehyde dehydrogenase: Teth514_1520.
* N-Acetyl-L-glutamate 5-semialdehyde <=> N-Acetyl-L-glutamate 5-phosphate. N-Acetyl-L-glutamate 5-semialdehyde + Orthophosphate + NADP+ <=> N-Acetyl-L-glutamate 5-phosphate + NADPH + H+ (R03443, EC 1.2.1.38). Catalysed by N-acetyl-gamma-glutamyl-phosphate reductase: Teth514_0657.
* S-Adenosylmethioninamine + Putrescine <=> Spermidine. S-Adenosylmethioninamine + Putrescine <=> 5'-Methylthioadenosine + Spermidine (R01920, EC 2.5.1.16). Catalysed by spermidine synthase: Teth514_1580.
* sn-Glycerol 3-phosphate <=> Glycerone phosphate. sn-Glycerol 3-phosphate + NAD+ <=> Glycerone phosphate + NADH + H+ (R00842, EC 1.1.1.94). Catalysed by glycerol-3-phosphate dehydrogenase (NAD(P)+): Teth514_1981.
* sn-Glycerol 3-phosphate <=> Glycerone phosphate. sn-Glycerol 3-phosphate + NADP+ <=> Glycerone phosphate + NADPH + H+ (R00844, EC 1.1.1.94). Catalysed by glycerol-3-phosphate dehydrogenase (NAD(P)+): Teth514_1981.
* sn-Glycerol 3-phosphate <=> Glycerone phosphate. sn-Glycerol 3-phosphate + FAD <=> Glycerone phosphate + FADH2 (R00848, EC 1.1.5.3). Catalysed by glycerol-3-phosphate dehydrogenase: Teth514_1021.
* sn-Glycerol 3-phosphate <=> 1-Acyl-sn-glycerol 3-phosphate. Acyl phosphate + sn-Glycerol 3-phosphate <=> 1-Acyl-sn-glycerol 3-phosphate + Orthophosphate (R12241, EC 2.3.1.275). Catalysed by acyl phosphate:glycerol-3-phosphate acyltransferase: Teth514_1982.
* D-Ribulose 5-phosphate <=> D-Xylulose 5-phosphate (R01529, EC 5.1.3.1). Catalysed by ribulose-phosphate 3-epimerase: Teth514_1747.
* D-Fructose 6-phosphate <=> D-Fructose 1,6-bisphosphate. ATP + D-Fructose 6-phosphate <=> ADP + D-Fructose 1,6-bisphosphate (R00756, EC 2.7.1.11). Catalysed by 6-phosphofructokinase 1: Teth514_1194; ATP-dependent phosphofructokinase / diphosphate-dependent phosphofructokinase: Teth514_0971.
* D-Fructose 1,6-bisphosphate <=> Glycerone phosphate + D-Glyceraldehyde 3-phosphate (R01068, EC 4.1.2.13). Catalysed by fructose-bisphosphate aldolase, class II: Teth514_0088, Teth514_1918.
* D-Glyceraldehyde 3-phosphate <=> Glycerone phosphate (R01015, EC 5.3.1.1). Catalysed by triosephosphate isomerase (TIM): Teth514_1308.
* D-Glyceraldehyde 3-phosphate <=> 3-Phospho-D-glyceroyl phosphate. D-Glyceraldehyde 3-phosphate + Orthophosphate + NAD+ <=> 3-Phospho-D-glyceroyl phosphate + NADH + H+ (R01061, EC 1.2.1.12). Catalysed by glyceraldehyde 3-phosphate dehydrogenase (phosphorylating): Teth514_1306.
* D-Glyceraldehyde 3-phosphate + D-Fructose 6-phosphate <=> D-Erythrose 4-phosphate + D-Xylulose 5-phosphate. D-Fructose 6-phosphate + D-Glyceraldehyde 3-phosphate <=> D-Erythrose 4-phosphate + D-Xylulose 5-phosphate (R01067, EC 2.2.1.1). Catalysed by transketolase: Teth514_0968, Teth514_0969, Teth514_1923, Teth514_1924.
* D-Glyceraldehyde 3-phosphate + Sedoheptulose 7-phosphate <=> D-Xylulose 5-phosphate + D-Ribose 5-phosphate. Sedoheptulose 7-phosphate + D-Glyceraldehyde 3-phosphate <=> D-Ribose 5-phosphate + D-Xylulose 5-phosphate (R01641, EC 2.2.1.1). Catalysed by transketolase: Teth514_0968, Teth514_0969, Teth514_1923, Teth514_1924.
* D-Ribose 5-phosphate <=> 5-Phospho-alpha-D-ribose 1-diphosphate. ATP + D-Ribose 5-phosphate <=> AMP + 5-Phospho-alpha-D-ribose 1-diphosphate (R01049, EC 2.7.6.1). Catalysed by ribose-phosphate pyrophosphokinase: Teth514_0587.
* D-Ribose 5-phosphate <=> D-Ribulose 5-phosphate (R01056, EC 5.3.1.6). Catalysed by ribose 5-phosphate isomerase B: Teth514_0098, Teth514_1922.
* D-Glyceraldehyde 3-phosphate + Sedoheptulose 7-phosphate <=> D-Erythrose 4-phosphate + D-Fructose 6-phosphate. Sedoheptulose 7-phosphate + D-Glyceraldehyde 3-phosphate <=> D-Erythrose 4-phosphate + D-Fructose 6-phosphate (R08575, EC 2.2.1.2). Catalysed by transaldolase: Teth514_1110, Teth514_1925.
* D-Fructose 6-phosphate <=> D-Fructose 1,6-bisphosphate. Diphosphate + D-Fructose 6-phosphate <=> Orthophosphate + D-Fructose 1,6-bisphosphate (R00764, EC 2.7.1.90). Catalysed by ATP-dependent phosphofructokinase / diphosphate-dependent phosphofructokinase: Teth514_0971.
* 2-Oxoadipate <=> Glutaryl-CoA. 2-Oxoadipate + CoA + NAD+ <=> Glutaryl-CoA + CO2 + NADH + H+ (R01933, EC 1.2.1.-). Catalysed by dihydrolipoyl dehydrogenase: Teth514_0234, Teth514_2038.
* Indole <=> L-Tryptophan. L-Serine + Indole <=> L-Tryptophan + H2O (R00674, EC 4.2.1.20). Catalysed by tryptophan synthase alpha chain: Teth514_1863; tryptophan synthase beta chain: Teth514_1864.
* S-Adenosyl-L-methionine <=> S-Adenosylmethioninamine. S-Adenosyl-L-methionine + H+ <=> S-Adenosylmethioninamine + CO2 (R00178, EC 4.1.1.50). Catalysed by S-adenosylmethionine decarboxylase: Teth514_1608.
* L-Arginine <=> L-Citrulline. L-Arginine + H2O <=> L-Citrulline + Ammonia (R00552, EC 3.5.3.6). Catalysed by arginine deiminase: Teth514_0058, Teth514_0483.
* L-Arginine <=> Agmatine. L-Arginine <=> Agmatine + CO2 (R00566, EC 4.1.1.19). Catalysed by arginine decarboxylase: Teth514_1437.
* Agmatine <=> Putrescine. Agmatine + H2O <=> Putrescine + Urea (R01157, EC 3.5.3.11). Catalysed by agmatinase: Teth514_1581.
* Prephenate <=> 3-(4-Hydroxyphenyl)pyruvate. Prephenate + NAD+ <=> 3-(4-Hydroxyphenyl)pyruvate + CO2 + NADH + H+ (R01728, EC 1.3.1.12). Catalysed by prephenate dehydrogenase: Teth514_1426.
* Isocitrate <=> Oxalosuccinate. Isocitrate + NADP+ <=> Oxalosuccinate + NADPH + H+ (R01899, EC 1.1.1.42). Catalysed by isocitrate dehydrogenase: Teth514_0327.
* Oxalosuccinate <=> 2-Oxoglutarate. Oxalosuccinate <=> 2-Oxoglutarate + CO2 (R00268, EC 1.1.1.42). Catalysed by isocitrate dehydrogenase: Teth514_0327.
* (S)-Malate <=> Fumarate. (S)-Malate <=> Fumarate + H2O (R01082, EC 4.2.1.2). Catalysed by fumarate hydratase subunit alpha: Teth514_1779; fumarate hydratase subunit beta: Teth514_1778.
* D-Glucose 1-phosphate <=> alpha-D-Glucose 6-phosphate (R00959, EC 5.4.2.2). Catalysed by phosphomannomutase / phosphoglucomutase: Teth514_2238.
* alpha-D-Glucose 6-phosphate <=> beta-D-Glucose 6-phosphate (R02739, EC 5.3.1.9). Catalysed by glucose-6-phosphate isomerase: Teth514_1208.
* beta-D-Glucose 6-phosphate <=> D-Glucono-1,5-lactone 6-phosphate. beta-D-Glucose 6-phosphate + NADP+ <=> D-Glucono-1,5-lactone 6-phosphate + NADPH + H+ (R02736, EC 1.1.1.363, 1.1.1.49). Catalysed by glucose-6-phosphate 1-dehydrogenase: Teth514_1417.
* 6-Phospho-D-gluconate <=> D-Ribulose 5-phosphate. 6-Phospho-D-gluconate + NADP+ <=> D-Ribulose 5-phosphate + CO2 + NADPH + H+ (R01528, EC 1.1.1.44). Catalysed by 6-phosphogluconate dehydrogenase: Teth514_0139, Teth514_1081, Teth514_1416.
* 6-Phospho-D-gluconate <=> D-Ribulose 5-phosphate. 6-Phospho-D-gluconate + NAD+ <=> D-Ribulose 5-phosphate + CO2 + NADH + H+ (R10221, EC 1.1.1.343). Catalysed by 6-phosphogluconate dehydrogenase: Teth514_0139, Teth514_1081, Teth514_1416.
* beta-D-Glucose 6-phosphate <=> D-Glucono-1,5-lactone 6-phosphate. beta-D-Glucose 6-phosphate + NAD+ <=> D-Glucono-1,5-lactone 6-phosphate + NADH + H+ (R10907, EC 1.1.1.363). Catalysed by glucose-6-phosphate 1-dehydrogenase: Teth514_1417.
* alpha-D-Glucose 6-phosphate <=> beta-D-Fructose 6-phosphate (R02740, EC 5.3.1.9). Catalysed by glucose-6-phosphate isomerase: Teth514_1208.
* alpha-D-Glucose 6-phosphate <=> D-Fructose 6-phosphate (R13199, EC 5.3.1.9). Catalysed by glucose-6-phosphate isomerase: Teth514_1208.
* D-Glucose 1-phosphate <=> D-Glucose 6-phosphate (R08639, EC 5.4.2.2). Catalysed by phosphomannomutase / phosphoglucomutase: Teth514_2238.
* D-Glucose 6-phosphate <=> D-Glucose. ATP + D-Glucose <=> ADP + D-Glucose 6-phosphate (R00299, EC 2.7.1.2). Catalysed by glucokinase: Teth514_0049, Teth514_0992, Teth514_1061.
* D-Gluconic acid <=> 6-Phospho-D-gluconate. ATP + D-Gluconic acid <=> ADP + 6-Phospho-D-gluconate (R01737, EC 2.7.1.12). Catalysed by gluconokinase: Teth514_1084.
* D-Glucose 6-phosphate <=> D-Fructose 6-phosphate (R00771, EC 5.3.1.9). Catalysed by glucose-6-phosphate isomerase: Teth514_1208.
* Starch <=> D-Glucose 1-phosphate. Starch + Orthophosphate <=> Amylose + D-Glucose 1-phosphate (R02111, EC 2.4.1.1). Catalysed by glycogen phosphorylase: Teth514_1209.
* Starch <=> Maltose + Dextrin. Starch <=> Dextrin + Maltose (R02112, EC 3.2.1.133). Catalysed by cyclomaltodextrinase / maltogenic alpha-amylase / neopullulanase: Teth514_1187.
* Maltodextrin <=> Maltose. Maltodextrin + H2O <=> Maltose (R11262, EC 3.2.1.133). Catalysed by cyclomaltodextrinase / maltogenic alpha-amylase / neopullulanase: Teth514_1187.
* alpha,alpha-Trehalose <=> D-Glucose. alpha,alpha-Trehalose + Orthophosphate <=> D-Glucose + beta-D-Glucose 1-phosphate (R02727, EC 2.4.1.64). Catalysed by alpha,alpha-trehalose phosphorylase: Teth514_2193.
* L-Homoserine <=> O-Succinyl-L-homoserine. Succinyl-CoA + L-Homoserine <=> CoA + O-Succinyl-L-homoserine (R01777, EC 2.3.1.46). Catalysed by homoserine O-acetyltransferase/O-succinyltransferase: Teth514_0977.
* L-Threonine <=> Glycine. L-Threonine <=> Glycine + Acetaldehyde (R00751, EC 4.1.2.48). Catalysed by threonine aldolase: Teth514_0206.
* Penicillin <=> Penicilloic acid. Penicillin + H2O <=> Penicilloic acid (R06363, EC 3.5.2.6). Catalysed by beta-lactamase class A: Teth514_0954.
* Aminofructose 6-phosphate <=> Iminoerythrose 4-phosphate. Aminofructose 6-phosphate + D-Ribose 5-phosphate <=> Iminoerythrose 4-phosphate + Sedoheptulose 7-phosphate (R06590, EC 2.2.1.1). Catalysed by transketolase: Teth514_0968, Teth514_0969, Teth514_1923, Teth514_1924.
* AMP <=> ADP. ATP + AMP <=> 2 ADP (R00127, EC 2.7.4.3). Catalysed by adenylate kinase: Teth514_0887.
* IMP <=> 1-(5'-Phosphoribosyl)-5-formamido-4-imidazolecarboxamide. IMP + H2O <=> 1-(5'-Phosphoribosyl)-5-formamido-4-imidazolecarboxamide (R01127, EC 3.5.4.10). Catalysed by phosphoribosylaminoimidazolecarboxamide formyltransferase / IMP cyclohydrolase: Teth514_0525.
* IMP <=> Xanthosine 5'-phosphate. IMP + NAD+ + H2O <=> Xanthosine 5'-phosphate + NADH + H+ (R01130, EC 1.1.1.205). Catalysed by IMP dehydrogenase: Teth514_0514.
* Xanthosine 5'-phosphate <=> Xanthine. Xanthosine 5'-phosphate + Diphosphate <=> Xanthine + 5-Phospho-alpha-D-ribose 1-diphosphate (R02142, EC 2.4.2.8). Catalysed by hypoxanthine phosphoribosyltransferase: Teth514_0792.
* Xanthosine 5'-phosphate <=> Xanthosine. Xanthosine 5'-phosphate + H2O <=> Xanthosine + Orthophosphate (R02719, EC 3.1.3.5). Catalysed by 5'/3'-nucleotidase: Teth514_1585; 2',3'-cyclic-nucleotide 2'-phosphodiesterase / 3'-nucleotidase / 5'-nucleotidase: Teth514_0272.
* Xanthosine <=> Xanthine. Xanthosine + Orthophosphate <=> Xanthine + alpha-D-Ribose 1-phosphate (R02297, EC 2.4.2.1). Catalysed by purine-nucleoside phosphorylase: Teth514_1318.
* L-Asparagine <=> L-Aspartate. L-Asparagine + H2O <=> L-Aspartate + Ammonia (R00485, EC 3.5.1.1). Catalysed by L-asparaginase: Teth514_1337.
* L-Asparagine <=> L-Aspartate. ATP + L-Aspartate + L-Glutamine + H2O <=> AMP + Diphosphate + L-Asparagine + L-Glutamate (R00578, EC 6.3.5.4). Catalysed by asparagine synthase (glutamine-hydrolysing): Teth514_0461, Teth514_2106.
* (S)-Lactate <=> Pyruvate. (S)-Lactate + NAD+ <=> Pyruvate + NADH + H+ (R00703, EC 1.1.1.27). Catalysed by L-lactate dehydrogenase: Teth514_0216.
* Ethanol <=> Acetaldehyde. Ethanol + NAD+ <=> Acetaldehyde + NADH + H+ (R00754, EC 1.1.1.1). Catalysed by acetaldehyde dehydrogenase / alcohol dehydrogenase: Teth514_0627; alcohol dehydrogenase: Teth514_1935.
* 5-Phosphoribosylamine <=> 5-Phospho-alpha-D-ribose 1-diphosphate. 5-Phosphoribosylamine + Diphosphate + L-Glutamate <=> L-Glutamine + 5-Phospho-alpha-D-ribose 1-diphosphate + H2O (R01072, EC 2.4.2.14). Catalysed by amidophosphoribosyltransferase: Teth514_0522.
* L-Leucine <=> 4-Methyl-2-oxopentanoate. L-Leucine + H2O + NAD+ <=> 4-Methyl-2-oxopentanoate + Ammonia + NADH + H+ (R01088, EC 1.4.1.9). Catalysed by leucine dehydrogenase: Teth514_0938.
* L-Leucine <=> 4-Methyl-2-oxopentanoate. L-Leucine + 2-Oxoglutarate <=> 4-Methyl-2-oxopentanoate + L-Glutamate (R01090, EC 2.6.1.42). Catalysed by branched-chain amino acid aminotransferase: Teth514_0616, Teth514_2099.
* beta-D-Glucose <=> beta-D-Glucose 6-phosphate. ATP + beta-D-Glucose <=> ADP + beta-D-Glucose 6-phosphate (R01600, EC 2.7.1.2). Catalysed by glucokinase: Teth514_0049, Teth514_0992, Teth514_1061.
* Apo-[acyl-carrier protein] <=> Acyl-carrier protein. CoA + Apo-[acyl-carrier protein] <=> Adenosine 3',5'-bisphosphate + Acyl-carrier protein (R01625, EC 2.7.8.7). Catalysed by holo-[acyl-carrier protein] synthase: Teth514_0961.
* alpha-D-Glucose <=> alpha-D-Glucose 6-phosphate. ATP + alpha-D-Glucose <=> ADP + alpha-D-Glucose 6-phosphate (R01786, EC 2.7.1.2). Catalysed by glucokinase: Teth514_0049, Teth514_0992, Teth514_1061.
* N-Acetylornithine <=> N-Acetyl-L-glutamate 5-semialdehyde. N-Acetylornithine + 2-Oxoglutarate <=> N-Acetyl-L-glutamate 5-semialdehyde + L-Glutamate (R02283, EC 2.6.1.11). Catalysed by acetylornithine/N-succinyldiaminopimelate aminotransferase: Teth514_0660.
* 5-Phosphoribosylamine <=> 5'-Phosphoribosylglycinamide. ATP + 5-Phosphoribosylamine + Glycine <=> ADP + Orthophosphate + 5'-Phosphoribosylglycinamide (R04144, EC 6.3.4.13). Catalysed by phosphoribosylamine---glycine ligase: Teth514_0526.
* 5'-Phosphoribosylglycinamide <=> 5'-Phosphoribosyl-N-formylglycinamide. 10-Formyltetrahydrofolate + 5'-Phosphoribosylglycinamide <=> Tetrahydrofolate + 5'-Phosphoribosyl-N-formylglycinamide (R04325, EC 2.1.2.2). Catalysed by phosphoribosylglycinamide formyltransferase 1: Teth514_0524.
* 5'-Phosphoribosyl-N-formylglycinamide <=> 2-(Formamido)-N1-(5'-phosphoribosyl)acetamidine. ATP + 5'-Phosphoribosyl-N-formylglycinamide + L-Glutamine + H2O <=> ADP + Orthophosphate + 2-(Formamido)-N1-(5'-phosphoribosyl)acetamidine + L-Glutamate (R04463, EC 6.3.5.3). Catalysed by phosphoribosylformylglycinamidine synthase subunit PurS: Teth514_0519; phosphoribosylformylglycinamidine synthase subunit PurQ / glutaminase: Teth514_0520; phosphoribosylformylglycinamidine synthase subunit PurL: Teth514_0521.
* 2-(Formamido)-N1-(5'-phosphoribosyl)acetamidine <=> Aminoimidazole ribotide. ATP + 2-(Formamido)-N1-(5'-phosphoribosyl)acetamidine <=> ADP + Orthophosphate + Aminoimidazole ribotide (R04208, EC 6.3.3.1). Catalysed by phosphoribosylformylglycinamidine cyclo-ligase: Teth514_0523.
* Aminoimidazole ribotide <=> 5-Carboxyamino-1-(5-phospho-D-ribosyl)imidazole. ATP + Aminoimidazole ribotide + HCO3- <=> ADP + Orthophosphate + 5-Carboxyamino-1-(5-phospho-D-ribosyl)imidazole (R07404, EC 6.3.4.18). Catalysed by 5-(carboxyamino)imidazole ribonucleotide synthase: Teth514_0432.
* 5-Carboxyamino-1-(5-phospho-D-ribosyl)imidazole <=> 1-(5-Phospho-D-ribosyl)-5-amino-4-imidazolecarboxylate (R07405, EC 5.4.99.18). Catalysed by 5-(carboxyamino)imidazole ribonucleotide mutase: Teth514_0433, Teth514_0517.
* 1-(5-Phospho-D-ribosyl)-5-amino-4-imidazolecarboxylate <=> 1-(5'-Phosphoribosyl)-5-amino-4-(N-succinocarboxamide)-imidazole. ATP + 1-(5-Phospho-D-ribosyl)-5-amino-4-imidazolecarboxylate + L-Aspartate <=> ADP + Orthophosphate + 1-(5'-Phosphoribosyl)-5-amino-4-(N-succinocarboxamide)-imidazole (R04591, EC 6.3.2.6). Catalysed by phosphoribosylaminoimidazole-succinocarboxamide synthase: Teth514_0518.
* 1-(5'-Phosphoribosyl)-5-amino-4-(N-succinocarboxamide)-imidazole <=> 1-(5'-Phosphoribosyl)-5-amino-4-imidazolecarboxamide. 1-(5'-Phosphoribosyl)-5-amino-4-(N-succinocarboxamide)-imidazole <=> Fumarate + 1-(5'-Phosphoribosyl)-5-amino-4-imidazolecarboxamide (R04559, EC 4.3.2.2). Catalysed by adenylosuccinate lyase: Teth514_1620.
* 1-(5'-Phosphoribosyl)-5-amino-4-imidazolecarboxamide <=> 1-(5'-Phosphoribosyl)-5-formamido-4-imidazolecarboxamide. 10-Formyltetrahydrofolate + 1-(5'-Phosphoribosyl)-5-amino-4-imidazolecarboxamide <=> Tetrahydrofolate + 1-(5'-Phosphoribosyl)-5-formamido-4-imidazolecarboxamide (R04560, EC 2.1.2.3). Catalysed by phosphoribosylaminoimidazolecarboxamide formyltransferase / IMP cyclohydrolase: Teth514_0525.
* UDP-glucose <=> D-Glucose 1-phosphate. UTP + D-Glucose 1-phosphate <=> Diphosphate + UDP-glucose (R00289, EC 2.7.7.9). Catalysed by UTP--glucose-1-phosphate uridylyltransferase: Teth514_2237.
* D-Fructose <=> D-Fructose 6-phosphate. ATP + D-Fructose <=> ADP + D-Fructose 6-phosphate (R00760, EC 2.7.1.4). Catalysed by fructokinase: Teth514_1119.
* Sucrose <=> D-Fructose. Sucrose + H2O <=> D-Fructose + D-Glucose (R00801, EC 3.2.1.20, 3.2.1.26). Catalysed by alpha-glucosidase: Teth514_0006; beta-fructofuranosidase: Teth514_1118.
* Enzyme N6-(dihydrolipoyl)lysine + NAD+ <=> Enzyme N6-(lipoyl)lysine + NADH + H+ (R07618, EC 1.8.1.4). Catalysed by dihydrolipoyl dehydrogenase: Teth514_0234, Teth514_2038.
* Sinigrin-6-phosphate + H2O <=> Allyl isothiocyanate + Sulfate + D-Glucose 6-phosphate (R13792, EC 3.2.1.86). Catalysed by 6-phospho-beta-glucosidase: Teth514_0267.

[Other genes on the map]
* Teth514_1351: pyruvate, phosphate dikinase [K01006; EC 2.7.9.1]
* Teth514_1727: fatty acid/phospholipid synthesis protein PlsX [K03621; EC 2.3.1.274]

[Modules complete in this genome]
* Valine/isoleucine biosynthesis, pyruvate => valine / 2-oxobutanoate => isoleucine (M00019)
* Cysteine biosynthesis, serine => cysteine (M00021)
* Shikimate pathway, phosphoenolpyruvate + erythrose-4P => chorismate (M00022)
* Tryptophan biosynthesis, chorismate => tryptophan (M00023)
* Histidine biosynthesis, PRPP => histidine (M00026)
* Threonine biosynthesis, aspartate => homoserine => threonine (M00018)
* Leucine biosynthesis, 2-oxoisovalerate => 2-oxoisocaproate (M00432)
